One subsystem of Path2Models BMID000000142079, a genome-scale metabolic model of Alistipes shahii WAL 8301: 14 reactions and 11 genes.
The model assigns no subsystems; reactions are grouped by the KEGG pathway of their KEGG reaction, so a group may be only a fragment of its pathway. Arrows are two-way because the pipeline did not curate directions.

- H(+) + H2O + 4-Imidazolone-5-propanoate ⇌ H(+) + N-formimidoyl-L-glutamate(1-) in the intracellular. 4-imidazolone-5-propanoate amidohydrolase (EC 3.5.2.7), encoded by AL1_04600. KEGG R02288.
- L-glutamate + 5-formimidoyltetrahydrofolate(2-) ⇌ N-formimidoyl-L-glutamate(1-) + (6S)-5,6,7,8-tetrahydrofolate in the intracellular. 5-Formiminotetrahydrofolate:L-glutamate N-formiminotransferase (EC 2.1.2.5, 4.3.1.4), encoded by AL1_04570. KEGG R02287.
- H2O + N-formimidoyl-L-glutamate(1-) ⇌ formamide + L-glutamate in the intracellular. N-Formimino-L-glutamate formiminohydrolase (EC 3.5.3.8), encoded by AL1_04570. KEGG R02285.
- H(+) + D-erythro-1-(imidazol-4-yl)glycerol 3-phosphate(2-) + 5-amino-1-(5-phospho-D-ribosyl)imidazole-4-carboxamide(2-) + L-glutamate ⇌ 5-[(5-phospho-1-deoxy-D-ribulos-1-ylimino)methylamino]-1-(5-phospho-D-ribosyl)imidazole-4-carboxamide + L-glutamine zwitterion in the intracellular. R04558 (EC 2.4.2.-, 4.1.3.-), encoded by AL1_32350 or AL1_32330. KEGG R04558.
- 1-(5-phospho-D-ribosyl)-5-[(5-phospho-D-ribosylamino)methylideneamino]imidazole-4-carboxamide(4-) ⇌ 5-[(5-phospho-1-deoxy-D-ribulos-1-ylimino)methylamino]-1-(5-phospho-D-ribosyl)imidazole-4-carboxamide in the intracellular. N-(5'-Phospho-D-ribosylformimino)-5-amino-1- (5''-phospho-D-ribosyl)-4-imidazolecarboxamide ketol-isomerase (EC 5.3.1.16), encoded by AL1_32340. KEGG R04640.
- H(+) + 4-Imidazolone-5-propanoate ⇌ H(+) + H2O + trans-urocanate in the intracellular. 4,5-Dihydro-4-oxo-5-imidazolepropanoate hydro-lyase (EC 4.2.1.49), encoded by AL1_04580. KEGG R02914.
- NH4(+) + trans-urocanate ⇌ L-histidine zwitterion in the intracellular. L-histidine ammonia-lyase (urocanate-forming) (EC 4.3.1.3), encoded by AL1_04590. KEGG R01168.
- H2O + L-histidinal + NAD(+) ⇌ 2 H(+) + NADH(2-) + L-histidine zwitterion in the intracellular. L-histidinal:NAD+ oxidoreductase (EC 1.1.1.23), encoded by AL1_32300. KEGG R01163.
- H(+) + NADH(2-) + L-histidinal ⇌ L-histidinol(1+) + NAD(+) in the intracellular. L-Histidinol:NAD+ oxidoreductase (EC 1.1.1.23), encoded by AL1_32300. KEGG R03012.
- L-histidinol(1+) + phosphate ⇌ L-histidinol phosphate(1-) + H2O in the intracellular. L-Histidinol-phosphate phosphohydrolase (EC 3.1.3.15), encoded by AL1_32320. KEGG R03013.
- ATP + 5-phosphoribosyl diphosphate ⇌ diphosphate(3-) + 1-(5-phospho-D-ribosyl)-ATP in the intracellular. 1-(5-phospho-D-ribosyl)-ATP:diphosphate phospho-alpha-D-ribosyl-transferase (EC 2.4.2.17), encoded by AL1_32290. KEGG R01071.
- H(+) + diphosphate(3-) + 1-(5-phosphoribosyl)-5'-AMP ⇌ 1-(5-phospho-D-ribosyl)-ATP + H2O in the intracellular. Phosphoribosyl-ATP pyrophosphohydrolase (EC 3.6.1.31), encoded by AL1_32360. KEGG R04035.
- 3-(imidazol-4-yl)-2-oxopropyl phosphate(2-) + H2O ⇌ D-erythro-1-(imidazol-4-yl)glycerol 3-phosphate(2-) in the intracellular. D-erythro-1-(Imidazol-4-yl)glycerol 3-phosphate hydro-lyase (EC 4.2.1.19), encoded by AL1_32320. KEGG R03457.
- 1-(5-phospho-D-ribosyl)-5-[(5-phospho-D-ribosylamino)methylideneamino]imidazole-4-carboxamide(4-) ⇌ 1-(5-phosphoribosyl)-5'-AMP + H2O in the intracellular. 1-(5-phospho-D-ribosyl)-AMP 1,6-hydrolase (EC 3.5.4.19), encoded by AL1_32360. KEGG R04037.

Genes: AL1_04570, AL1_04600, AL1_04580, AL1_04590, AL1_32290, AL1_32300, AL1_32320, AL1_32340, AL1_32360, AL1_32350, AL1_32330

Subsystem: Histidine metabolism